One subsystem of AGORA2 Aggregatibacter aphrophilus NJ8700, a genome-scale metabolic model of Aggregatibacter aphrophilus NJ8700, version 2.01: 12 reactions and 10 genes.

1. adenylsuccinate lyase, EC 4.3.2.2
   N6-(1,2-Dicarboxyethyl)-AMP <=> AMP + Fumarate  (cytosol)
   Genes: 634176.4.peg.1533

2. adenylosuccinate lyase, EC 4.3.2.2
   (S)-2-[5-Amino-1-(5-phospho-D-ribosyl)imidazole-4-carboxamido]succinate <=> 5-Amino-1-(5-Phospho-D-ribosyl)imidazole-4-carboxamide + Fumarate  (cytosol)
   Genes: 634176.4.peg.1533

3. Phosphoribosylaminoimidazolecarboxamide Formyltransferase, EC 2.1.2.3
   10-Formyltetrahydrofolate + 5-Amino-1-(5-Phospho-D-ribosyl)imidazole-4-carboxamide <=> 5-Formamido-1-(5-phospho-D-ribosyl)imidazole-4-carboxamide + 5,6,7,8-Tetrahydrofolate  (cytosol)
   Genes: 634176.4.1246_12.peg

4. IMP Cyclohydrolase, EC 2.1.2.3, 3.5.4.10
   Water + IMP <=> 5-Formamido-1-(5-phospho-D-ribosyl)imidazole-4-carboxamide  (cytosol)
   Genes: 634176.4.1246_12.peg

5. Glutamine Phosphoribosyldiphosphate Amidotransferase, EC 2.4.2.14
   L-glutamine + Water + 5-Phospho-alpha-D-ribose 1-diphosphate => L-glutamate + Diphosphate + 5-Phospho-beta-D-ribosylamine  (cytosol)
   Genes: 634176.4.892.peg

6. phosphoribosylglycinamide synthetase, EC 6.3.4.13
   ATP + Glycine + 5-Phospho-beta-D-ribosylamine => ADP + N1-(5-Phospho-D-ribosyl)glycinamide + proton + hydrogenphosphate  (cytosol)
   Genes: 634176.4.1245.peg

7. phosphoribosylglycinamide formyltransferase, irreversible, EC 2.1.2.2
   10-Formyltetrahydrofolate + N1-(5-Phospho-D-ribosyl)glycinamide => N2-Formyl-N1-(5-phospho-D-ribosyl)glycinamide + proton + 5,6,7,8-Tetrahydrofolate  (cytosol)
   Genes: 634176.4.1649_3.peg

8. Phosphoribosylformylglycinamidine Synthase, EC 6.3.5.3
   ATP + N2-Formyl-N1-(5-phospho-D-ribosyl)glycinamide + L-glutamine + Water => ADP + 2-(Formamido)-N1-(5-phospho-D-ribosyl)acetamidine + L-glutamate + proton + hydrogenphosphate  (cytosol)
   Genes: 634176.4.1379_5_6.peg or 634176.4.1379_5_6.peg

9. phosphoribosylaminoimidazole synthase, EC 6.3.3.1
   ATP + 2-(Formamido)-N1-(5-phospho-D-ribosyl)acetamidine => ADP + 5-amino-1-(5-phospho-D-ribosyl)imidazole + 2 proton + hydrogenphosphate  (cytosol)
   Genes: 634176.4.1648_8.peg

10. Phosphoribosylaminoimidazole carboxylase, EC 4.1.1.21
   5-amino-1-(5-phospho-D-ribosyl)imidazole + ATP + Bicarbonate => 5-amino-1-(5-phospho-D-ribosyl)imidazole-4-carboxylate + ADP + proton + hydrogenphosphate  (cytosol)
   Genes: 634176.4.733_15.peg

11. phosphoribosylaminoimidazolesuccinocarboxamide synthase, EC 6.3.2.6
   5-amino-1-(5-phospho-D-ribosyl)imidazole-4-carboxylate + L-aspartate + ATP => (S)-2-[5-Amino-1-(5-phospho-D-ribosyl)imidazole-4-carboxamido]succinate + ADP + proton + hydrogenphosphate  (cytosol)
   Genes: 634176.4.396_10.peg

12. GAR transformylase-T, EC 2.1.2.-
   ATP + Formate + N1-(5-Phospho-D-ribosyl)glycinamide => ADP + N2-Formyl-N1-(5-phospho-D-ribosyl)glycinamide + proton + hydrogenphosphate  (cytosol)
   Genes: g.2675.peg.125

Subsystem: Purine synthesis